AGORA2 Clostridium botulinum CDC66177: Lysine metabolism
Organism: Clostridium botulinum CDC66177
17 reactions and 22 genes.

- N2-Acetyl-L-aminoadipyl-delta-phosphate + NADPH => N2-Acetyl-L-aminoadipate semialdehyde + NADP+ + phosphate in the cytosol. Lysine biosynthesis AAA pathway 2/AcetylCoA to Lysine, encoded by WP_012424646.1 or B710_RS0102425.
- H2O + Lysopine + NADP+ <=> H+ + L-lysine + NADPH + Pyruvate in the cytosol. N2-(D-1-carboxylethyl)-L-lysine:NADP+ oxidoreductase (L-lysine-forming), encoded by B710_RS0104430 or WP_017352528.1.
- H+ + L-lysine => 1,5-Diaminopentane + CO2 in the cytosol. lysine decarboxylase (EC 4.1.1.18), encoded by B710_RS0101495 or WP_012423322.1.
- 1,5-Diaminopentane + 2-Oxoglutarate => L-glutamate + H2O + H+ + Piperideine in the cytosol. Cadaverine aminotranferase, no gene assigned.
- L-glutamate + H2O + H+ + 2,3,4,5-Tetrahydrodipicolinate => LL-2,6-Diaminoheptanedioate + 2-Oxoglutarate in the cytosol. L,L-diaminopimelate aminotransferase (irreversible), encoded by 1221327.3.142.peg or 1221327.3.474.peg.
- LL-2,6-Diaminoheptanedioate <=> meso-2,6-Diaminoheptanedioate in the cytosol. diaminopimelate epimerase (EC 5.1.1.7), encoded by 1221327.3.1234.peg.
- meso-2,6-Diaminoheptanedioate + H+ => CO2 + L-lysine in the cytosol. diaminopimelate decarboxylase (EC 4.1.1.20), encoded by WP_017354270.1 or B710_RS0118635.
- 2-Oxoglutarate + N6-Acetyl-LL-2,6-diaminoheptanedioate <=> N Acetyl L 2 amino 6 oxopimelate + L-glutamate in the cytosol. Acetyl-L,L-diaminopimelate aminotransferase (EC 2.6.1.-), encoded by 1221327.3.1097.peg or 1221327.3.3024.peg.
- H2O + NAD+ + L-saccharopinate(1-) <=> L-allysine + L-glutamate + H+ + NADH in the cytosol. N6-(L-1,3-Dicarboxypropyl)-L-lysine:NAD+ oxidoreductase, encoded by WP_017352211.1.
- Acetyl-CoA + 2-Oxoglutarate + H2O => CoA + H+ + Homocitrate in the cytosol. homocitrate synthase (EC 2.3.3.14), encoded by B710_RS0111505 or WP_017353426.1.
- 2 H2O + NAD+ + Piperideine => 5-Aminopentanoate + H+ + NADH in the cytosol. Piperideine dehydrogenase (EC 1.5.1), no gene assigned.
- L-Aspartate 4-semialdehyde + Pyruvate <=> 4-hydroxy-tetrahydrodipicolinate + H2O + H+ in the cytosol. 4-hydroxy-tetrahydrodipicolinate synthase, encoded by 1221327.3.181.peg or 1221327.3.464.peg.
- 4-hydroxy-tetrahydrodipicolinate + H+ + NADH <=> H2O + NAD+ + 2,3,4,5-Tetrahydrodipicolinate in the cytosol. 4-hydroxy-tetrahydrodipicolinate reductase, encoded by 1221327.3.465.peg.
- 2,5-Diaminohexanoate + H2O + NADP+ <=> 2-Amino-5-oxohexanoate + H+ + NADPH + Ammonium in the cytosol. 2,5-Diaminohexanoate:NADP+ oxidoreductase (deaminating), encoded by WP_017352804.1.
- 2,5-Diaminohexanoate + H2O + NAD+ <=> 2-Amino-5-oxohexanoate + H+ + NADH + Ammonium in the cytosol. 2,5-Diaminohexanoate:NAD+ oxidoreductase (deaminating), encoded by WP_017352804.1.
- H2O + N6-Acetyl-LL-2,6-diaminoheptanedioate => LL-2,6-Diaminoheptanedioate + Acetate in the cytosol. N-acetyl-L,L-diaminopimelate deacetylase irreversible, encoded by 1221327.3.1682_17.peg.
- 2-oxoadipate(2-) + NAD+ + Ammonium <=> 2-aminomuconate(2-) + H2O + H+ + NADH in the cytosol. rxn01421, encoded by WP_012424460.1.